Organism: Homo sapiens
Category: Metabolite Pathway / Metabolic

Description
A triglyceride (TG, triacylglycerol, TAG, or triacylglyceride) is an ester derived from glycerol and three fatty acids. Triglycerides are the main constituents of body fat in humans and other animals, as well as vegetable fat. They are also present in the blood to enable the bidirectional transference of adipose fat and blood glucose from the liver, and are a major component of human skin oils. (Wikipedia) De novo biosynthesis of triglycerides is also known as the phosphatidic acid pathway, and it is mainly associated with the liver and adipose tissue. All membrane-localized enzymes are coloured dark green in the image. First, dihydroxyacetone phosphate (or glycerone phosphate) from glycolysis is used by the cytosolic enzyme glycerol-3-phosphate dehydrogenase [NAD(+)] to synthesize sn-glycerol 3-phosphate. Second, the mitochondrial outer membrane enzyme glycerol-3-phosphate acyltransferase esterifies an acyl-group to the sn-1 position of sn-glycerol 3-phosphate to form 1-acyl-sn-glycerol 3-phosphate (lysophosphatidic acid or LPA). The next three steps are localized to the endoplasmic reticulum membrane. The enzyme 1-acyl-sn-glycerol-3-phosphate acyltransferase converts LPA into phosphatidic acid (1,2-diacyl-sn-glycerol 3-phosphate) by esterifying an acyl-group to the sn-2 position of the glycerol backbone. Next, magnesium-dependent phosphatidate phosphatase catalyzes the conversion of phosphatidic acid into diacylglycerol. Last, the enzyme diacylglycerol O-acyltransferase synthesizes triacylglycerol from diacylglycerol and a fatty acyl-CoA.

Proteins
Glycerol-3-phosphate acyltransferase 1, mitochondrial (GPAM, Q9HCL2); Glycerol-3-phosphate dehydrogenase [NAD(+)], cytoplasmic (GPD1, P21695); 1-acyl-sn-glycerol-3-phosphate acyltransferase alpha (AGPAT1, Q99943); Diacylglycerol O-acyltransferase 1 (DGAT1, O75907); Phosphatidate phosphatase LPIN1 (LPIN1, Q14693)

Metabolites
Coenzyme A; DG(20:0/i-16:0/0:0); Dihydroxyacetone phosphate; Eicosanoyl-CoA; Glycerol 3-phosphate; Hydrogen Ion; Isohexadecanoyl-CoA; LPA(20:0/0:0); NAD; NADH; Nonadecanoyl-CoA; PA(20:0/i-16:0); Phosphate; TG(20:0/i-16:0/19:0); Water

Reactions and transport
1. NADH + Dihydroxyacetone phosphate + Hydrogen Ion => NAD + Glycerol 3-phosphate; catalyst: Glycerol-3-phosphate dehydrogenase [NAD(+)], cytoplasmic (GPD1)
2. Eicosanoyl-CoA + Glycerol 3-phosphate => Coenzyme A + LPA(20:0/0:0); catalyst: Glycerol-3-phosphate acyltransferase 1, mitochondrial (GPAM)
3. LPA(20:0/0:0) + Isohexadecanoyl-CoA => Coenzyme A + PA(20:0/i-16:0); catalyst: 1-acyl-sn-glycerol-3-phosphate acyltransferase alpha (AGPAT1)
4. PA(20:0/i-16:0) + Water => DG(20:0/i-16:0/0:0) + Phosphate; catalyst: Phosphatidate phosphatase LPIN1 (LPIN1)
5. Nonadecanoyl-CoA + DG(20:0/i-16:0/0:0) => Coenzyme A + TG(20:0/i-16:0/19:0); catalyst: Diacylglycerol O-acyltransferase 1 (DGAT1)

Linked pathways
Glycolysis via Dihydroxyacetone phosphate

References
PMID 18238778, PMID 21873652, PMID 16214399, PMID 8944226, PMID 24549054, PMID 7772607, PMID 14702039, PMID 17974005

Pathway: De Novo Triacylglycerol Biosynthesis TG(20:0/i-16:0/19:0) (SMP0034194, PW035096)